A KEGG organism pathway
Organism: Natrarchaeobaculum sulfurireducens AArc-Mg (Prokaryotes > Archaea > Methanobacteriota > Natrarchaeobaculum)
Derived from the reference map by orthology, which does not show that the pathway is active here.

[Reaction sequence 1]
Step 1: D-Fructose 6-phosphate => D-Glucosamine 6-phosphate. L-Glutamine + D-Fructose 6-phosphate <=> L-Glutamate + D-Glucosamine 6-phosphate (R00768, EC 2.6.1.16). Catalysed by glutamine---fructose-6-phosphate transaminase (isomerizing): AArcMg_1272.
Step 2: D-Glucosamine 6-phosphate => alpha-D-Glucosamine 1-phosphate. alpha-D-Glucosamine 1-phosphate <=> D-Glucosamine 6-phosphate (R02060, EC 5.4.2.10). Catalysed by phosphoglucosamine mutase: AArcMg_1268.
Step 3: alpha-D-Glucosamine 1-phosphate => N-Acetyl-alpha-D-glucosamine 1-phosphate. Acetyl-CoA + alpha-D-Glucosamine 1-phosphate <=> CoA + N-Acetyl-alpha-D-glucosamine 1-phosphate (R05332, EC 2.3.1.157). Catalysed by UDP-N-acetylglucosamine diphosphorylase / glucose-1-phosphate thymidylyltransferase / UDP-N-acetylgalactosamine diphosphorylase / glucosamine-1-phosphate N-acetyltransferase / galactosamine-1-phosphate N-acetyltransferase: AArcMg_1271.
Step 4: N-Acetyl-alpha-D-glucosamine 1-phosphate => UDP-N-acetyl-alpha-D-glucosamine. UTP + N-Acetyl-alpha-D-glucosamine 1-phosphate <=> Diphosphate + UDP-N-acetyl-alpha-D-glucosamine (R00416, EC 2.7.7.23). Catalysed by UDP-N-acetylglucosamine diphosphorylase / glucose-1-phosphate thymidylyltransferase / UDP-N-acetylgalactosamine diphosphorylase / glucosamine-1-phosphate N-acetyltransferase / galactosamine-1-phosphate N-acetyltransferase: AArcMg_1271.

[Reaction sequence 2 (genes listed for only part of it)]
Step 1: D-Fructose 6-phosphate => D-Glucosamine 6-phosphate. Reaction R00768 (AArcMg_1272), as in step 1 of reaction sequence 1.
Step 2: D-Glucosamine 6-phosphate <=> D-Galactosamine 6-phosphate. Reaction R12220. No gene is listed for this step.
Step 3: D-Galactosamine 6-phosphate => alpha-D-Galactosamine 1-phosphate. Reaction R12221. No gene is listed for this step.
Step 4: alpha-D-Galactosamine 1-phosphate => N-Acetyl-alpha-D-galactosamine 1-phosphate. Acetyl-CoA + alpha-D-Galactosamine 1-phosphate <=> CoA + N-Acetyl-alpha-D-galactosamine 1-phosphate (R12242, EC 2.3.1.276). Catalysed by UDP-N-acetylglucosamine diphosphorylase / glucose-1-phosphate thymidylyltransferase / UDP-N-acetylgalactosamine diphosphorylase / glucosamine-1-phosphate N-acetyltransferase / galactosamine-1-phosphate N-acetyltransferase: AArcMg_1271.
Step 5: N-Acetyl-alpha-D-galactosamine 1-phosphate => UDP-N-acetyl-D-galactosamine. UTP + N-Acetyl-alpha-D-galactosamine 1-phosphate <=> Diphosphate + UDP-N-acetyl-D-galactosamine (R10183, EC 2.7.7.83). Catalysed by UDP-N-acetylglucosamine diphosphorylase / glucose-1-phosphate thymidylyltransferase / UDP-N-acetylgalactosamine diphosphorylase / glucosamine-1-phosphate N-acetyltransferase / galactosamine-1-phosphate N-acetyltransferase: AArcMg_1271.

[Reaction sequence 3 (genes listed for only part of it)]
Step 1: alpha-D-Glucose => alpha-D-Glucose 6-phosphate. ATP + alpha-D-Glucose <=> ADP + alpha-D-Glucose 6-phosphate (R01786, EC 2.7.1.2). Catalysed by glucokinase: AArcMg_1754.
Step 2: alpha-D-Glucose 6-phosphate => D-Glucose 1-phosphate. D-Glucose 1-phosphate <=> alpha-D-Glucose 6-phosphate (R00959, EC 5.4.2.2). Catalysed by phosphomannomutase / phosphoglucomutase: AArcMg_0365.
Step 3: D-Glucose 1-phosphate => UDP-glucose. Reaction R00289. No gene is listed for this step.

[Further reactions]
* UDP-N-acetyl-alpha-D-glucosamine => UDP-2-acetamido-2,6-dideoxy-beta-L-arabino-hexos-4-ulose. UDP-N-acetyl-alpha-D-glucosamine <=> UDP-2-acetamido-2,6-dideoxy-beta-L-arabino-hexos-4-ulose + H2O (R09697, EC 4.2.1.115). Catalysed by UDP-N-acetylglucosamine 4,6-dehydratase: AArcMg_3317.
* D-Glucose 1-phosphate => dTDP-glucose. dTTP + D-Glucose 1-phosphate <=> Diphosphate + dTDP-glucose (R02328, EC 2.7.7.24). Catalysed by glucose-1-phosphate thymidylyltransferase: AArcMg_0888, AArcMg_2840, AArcMg_2860; UDP-N-acetylglucosamine diphosphorylase / glucose-1-phosphate thymidylyltransferase / UDP-N-acetylgalactosamine diphosphorylase / glucosamine-1-phosphate N-acetyltransferase / galactosamine-1-phosphate N-acetyltransferase: AArcMg_1271.
* UDP-2,3-diacetamido-2,3-dideoxy-alpha-D-glucuronate <=> UDP-2,3-diacetamido-2,3-dideoxy-alpha-D-mannuronate (R09600, EC 5.1.3.23). Catalysed by UDP-GlcNAc3NAcA epimerase: AArcMg_2149.
* D-Mannose 6-phosphate <=> D-Mannose 1-phosphate (R01818, EC 5.4.2.8). Catalysed by phosphomannomutase / phosphoglucomutase: AArcMg_0365.
* GDP-4-dehydro-6-deoxy-D-mannose => GDP-4-amino-4,6-dideoxy-alpha-D-mannose. GDP-4-amino-4,6-dideoxy-alpha-D-mannose + 2-Oxoglutarate <=> GDP-4-dehydro-6-deoxy-D-mannose + L-Glutamate (R10460, EC 2.6.1.102). Catalysed by perosamine synthetase: AArcMg_1241.
* UDP-glucose => UDP-glucuronate. UDP-glucose + H2O + 2 NAD+ <=> UDP-glucuronate + 2 NADH + 2 H+ (R00286, EC 1.1.1.22). Catalysed by UDPglucose 6-dehydrogenase: AArcMg_2808.
* alpha-D-Galactose 1-phosphate => UDP-alpha-D-galactose. UDP-glucose + alpha-D-Galactose 1-phosphate <=> D-Glucose 1-phosphate + UDP-alpha-D-galactose (R00955, EC 2.7.7.12). Catalysed by UDPglucose--hexose-1-phosphate uridylyltransferase: AArcMg_0340.
* UDP-N-acetyl-D-mannosamine => UDP-N-acetyl-D-mannosaminouronate. UDP-N-acetyl-D-mannosamine + 2 NAD+ + H2O <=> UDP-N-acetyl-D-mannosaminouronate + 2 NADH + 2 H+ (R03317, EC 1.1.1.336). Catalysed by UDP-N-acetyl-D-mannosaminuronic acid dehydrogenase: AArcMg_1243.
* UDP-glucose <=> UDP-alpha-D-galactose (R00291, EC 5.1.3.2). Catalysed by UDP-glucose 4-epimerase: AArcMg_1201, AArcMg_3318.
* alpha-D-Glucose 6-phosphate <=> D-Fructose 6-phosphate (R13199, EC 5.3.1.9). Catalysed by glucose-6-phosphate isomerase: AArcMg_0644.

The pathway described above: Biosynthesis of nucleotide sugars - Natrarchaeobaculum sulfurireducens AArc-Mg
KEGG pathway nag01250
Class: Pathway map

[Modules complete in this genome]
* UDP-GlcNAc biosynthesis, prokaryotes, Fru-6P => UDP-GlcNAc (M00909)
